AGORA 1.03 Bifidobacterium bifidum NCIMB 41171: NAD metabolism
Organism: Bifidobacterium bifidum NCIMB 41171
17 reactions and 12 genes.

- L-aspartate(1-) + H2O + O2 -> Hydrogen peroxide + Ammonium + Oxaloacetate in the cytosol. L-aspartate oxidase (EC 1.4.3.16, 1.4.3.2), encoded by 398513.5.peg.1265.
- L-aspartate(1-) + Fumarate -> H+ + Iminoaspartate + Succinate in the cytosol. L-aspartate oxidase (EC 1.5.99), no gene assigned.
- Dihydroxyacetone phosphate + Iminoaspartate -> 2 H2O + phosphate + quinolinate(2-) in the cytosol. quinolinate synthase (EC 2.5.1.72), encoded by 398513.5.peg.1264.
- 2 H+ + 5-Phospho-alpha-D-ribose 1-diphosphate + quinolinate(2-) -> CO2 + Nicotinate D-ribonucleotide + Diphosphate in the cytosol. Nicotinate-Nucleotide Diphosphorylase (Carboxylating) (EC 2.4.2.19), encoded by 398513.5.peg.1266.
- ATP + H+ + Nicotinate D-ribonucleotide -> Deamino-NAD+ + Diphosphate in the cytosol. Nicotinate-Nucleotide Adenylyltransferase (EC 2.7.7.1, 2.7.7.18), encoded by 398513.5.peg.552.
- ATP + Deamino-NAD+ + Ammonium -> AMP + H+ + NAD+ + Diphosphate in the cytosol. NAD synthase (nh3) (EC 6.3.1.5, 6.3.5.1), encoded by 398513.5.peg.662.
- ATP + Deamino-NAD+ + L-glutamine + H2O -> AMP + L-glutamate(1-) + H+ + NAD+ + Diphosphate in the cytosol. NAD Synthase (Glutamine-Hydrolysing) (EC 6.3.5.1), encoded by 398513.5.peg.662.
- H2O + Nicotinate D-ribonucleotide -> Nicotinate D-ribonucleoside + phosphate in the cytosol. Nicotinate D-Ribonucleotide Phosphohydrolase (EC 3.1.3.-, 3.1.3.5), encoded by 398513.5.peg.1565.
- L-aspartate(1-) + O2 -> Hydrogen peroxide + H+ + Iminoaspartate in the cytosol. L-aspartate oxidase (EC 1.4.3.16), encoded by 398513.5.peg.1265.
- L-aspartate(1-) + FMN -> Reduced FMN + H+ + Iminoaspartate in the cytosol. L-aspartate oxidase, encoded by 398513.5.peg.1265.
- ATP + NAD+ -> ADP + H+ + NADP+ in the cytosol. NAD Kinase (EC 2.7.1.23), encoded by 398513.5.peg.562.
- dTTP + NAD+ -> dTDP + H+ + NADP+ in the cytosol. NAD kinase (dTTP) (EC 2.7.1.23), encoded by 398513.5.peg.562.
- H2O + NAD+ -> ADPribose + H+ + Nicotinamide in the cytosol. NAD Nucleosidase (EC 3.2.2.5, 3.2.2.6, 3.5.1.-), no gene assigned.
- H2O + Nicotinamide -> Nicotinate + Ammonium in the cytosol. nicotinamidase (EC 3.5.1.19), encoded by 398513.5.peg.229.
- H+ + Nicotinate + 5-Phospho-alpha-D-ribose 1-diphosphate -> Nicotinate D-ribonucleotide + Diphosphate in the cytosol. NAPRTase (EC 2.4.2.11), encoded by 398513.5.peg.1010.
- NAD+ + NADPH <-> NADH + NADP+ in the cytosol. NAD(P) transhydrogenase (B-specific), encoded by 398513.5.peg.270 and 398513.5.peg.271 and 398513.5.peg.272.
- 2 H+ [extracellular space] + NADH [cytosol] + NADP+ [cytosol] -> 2 H+ [cytosol] + NAD+ [cytosol] + NADPH [cytosol]. NAD(P) transhydrogenase (EC 1.6.1.1), encoded by 398513.5.peg.270 and 398513.5.peg.271 and 398513.5.peg.272.